One subsystem of Path2Models BMID000000141168, a genome-scale metabolic model of Acidithiobacillus caldus (strain SM-1): 5 reactions and 3 genes.
The model assigns no subsystems; reactions are grouped by the KEGG pathway of their KEGG reaction, so a group may be only a fragment of its pathway. Arrows are two-way because the pipeline did not curate directions.

1. 2-Carboxy-2,5-dihydro-5-oxofuran-2-acetate lyase (decyclizing), EC 5.5.1.2
   H(+) + 3-carboxy-cis,cis-muconate(3-) <=> 2-(carboxylatomethyl)-5-oxo-2,5-dihydro-2-furoate(2-)  (intracellular)
   Genes: MetaCyc_GJBS_2234_MONOMER

2. 4-Carboxymuconolactone carboxy-lyase, EC 4.1.1.44
   H(+) + 2-(carboxylatomethyl)-5-oxo-2,5-dihydro-2-furoate(2-) <=> CO(2) + 5-oxo-4,5-dihydro-2-furylacetate  (intracellular)
   Genes: ATC_RS03155 [Atc_0637] or MetaCyc_GJBS_648_MONOMER

3. 4-carboxymethylbut-3-en-4-olide enol-lactonohydrolase, EC 3.1.1.24
   H2O + 5-oxo-4,5-dihydro-2-furylacetate <=> H(+) + 3-oxoadipate  (intracellular)

4. Protocatechuate:oxygen 3,4-oxidoreductase (decyclizing), EC 1.13.11.3
   2 H(+) + 3-carboxy-cis,cis-muconate(3-) <=> 3,4-dihydroxybenzoate + dioxygen  (intracellular)

5. acetaldehyde:NAD+ oxidoreductase (CoA-acetylating), EC 1.2.1.10
   H(+) + NADH(2-) + acetyl-CoA(4-) <=> CoA + acetaldehyde + NAD(+)  (intracellular)

Subsystem: Benzoate degradation